1870984.4 (emmamglass/ProbioticsAndWomensHealth): Porphyrin and chlorophyll metabolism
Organism: Anaerococcus mediterraneensis
11 reactions and 19 genes.
The model file names no subsystems; reactions are grouped by the subsystem or pathway that their identifiers have in BiGG, VMH, KEGG or MetaCyc, so a group may be only a fragment of its pathway.
The model names genes by KEGG entries, such as kal:KALB_1452. These are probably homologs, not this organism's own genes.

1. Anaerobic Cobalt Chelatase, EC 4.99.1.3
   Co2+ + Sirohydrochlorin <-> Cobalt-precorrin 2 + 2 H+  (cytosol)
   Genes: kal:KALB_1452

2. S-Adenosyl-L-Methionine:Cobalt-Precorrin-5B (C1)-Methyltransferase, EC 2.1.1.195
   Cobalt-precorrin 5B + S-Adenosyl-L-methionine <-> Cobalt-precorrin 6 + S-Adenosyl-homocysteine + H+  (cytosol)
   Genes: fpa:FPR_29210 or fpr:FP2_02770 or pth:PTH_0951

3. S-Adenosyl-L-methionine:precorrin-3B C17-methyltransferase, EC 2.1.1.131
   Precorrin 3B + S-Adenosyl-L-methionine <-> Precorrin 4 + S-Adenosyl-homocysteine + 2 H+  (cytosol)
   Genes: fva:FV113G1_14560

4. precorrin-3B C17-methyltransferase, EC 2.1.1.131
   Cobalt-precorrin 3 + S-Adenosyl-L-methionine <-> Cobalt-precorrin 4 + S-Adenosyl-homocysteine + H+  (cytosol)
   Genes: fva:FV113G1_14560

5. CobT, EC 2.4.2.21
   Dimethylbenzimidazole + Nicotinate ribonucleotide <-> alpha-Ribazole 5'-phosphate + H+ + Niacin  (cytosol)
   Genes: bpl:BURPS1106A_1037

6. alpha-ribazole 5-phosphate phosphatase, EC 3.1.3.73
   H2O + alpha-Ribazole 5'-phosphate -> alpha-Ribazole + Phosphate  (cytosol)
   Genes: spoa:EQM13_00815

7. Coproporphyrinogen-Iii:S-Adenosyl-L-Methionine Oxidoreductase(Decarboxylating), EC 1.3.98.3, 1.3.99.22
   CoproporphyrinogenIII + 2 S-Adenosyl-L-methionine <-> ProtoporphyrinogenIX + 2 5'-Deoxyadenosine + 2 CO2 + 2 L-Methionine  (cytosol)
   Genes: lte:JMUB4039_2045 or cad:Curi_c18310 or fva:FV113G1_29720 or sgq:SGLAD_v1c03490 or cki:Calkr_1584 or apr:Apre_0315 or bss:BSUW23_12640

8. Ferroxidase, Iron Ii:Oxygen Oxidoreductase, EC 1.16.3.1
   4 Fe2+ + O2 + 4 H+ <-> 4 fe3 + 2 H2O  (cytosol)
   Genes: gau:GAU_3352

9. adenosylcobyric acid synthase (glutamine-hydrolysing), EC 6.3.5.10
   Adenosyl cobyrinate diamide + 4 H2O + 4 ATP + 4 L-Glutamine <-> Adenosylcobyric acid + 4 ADP + 4 Phosphate + 4 L-Glutamate + 4 H+  (cytosol)
   Genes: mmd:GYY_06905

10. Magnesium-protoporphyrin IX chelatase, EC 6.6.1.1
   Mg + Protoporphyrin + H2O + ATP <-> Mg-protoporphyrin IX + ADP + Phosphate + 3 H+  (cytosol)
   Genes: mka:MK0192 or rhs:A3Q41_03635

11. Hydrogenobyrinic-Acid-A,C-Diamide:Cobalt Cobalt-Ligase (Adp-Forming), EC 6.6.1.2
   Hydrogenobyrinate diamide + H2O + ATP + Co2+ <-> Cob(II)yrinate diamide + ADP + Phosphate + 5 H+  (cytosol)
   Genes: ruk:A4V00_03225